Amino sugar and nucleotide sugar metabolism in Parvularcula bermudensis HTCC2503
Subsystem of KBase model GCF_000152825.2, a genome-scale metabolic model of Parvularcula bermudensis HTCC2503. It holds 7 reactions and 11 genes.
The model file names no subsystems; reactions are grouped by the subsystem or pathway that their identifiers have in BiGG, VMH, KEGG or MetaCyc, so a group may be only a fragment of its pathway.

1. UDP-6-sulfo-6-deoxyglucose sulfohydrolase (rxn04027_c0), EC 3.13.1.1
   UDP-glucose + Sulfite <=> H2O + UDP-6-sulfoquinovose  (cytosol)
   Genes: PB2503_RS13515 and PB2503_RS06155
   KEGG R05775

2. UDP-N-acetylmuramate:NADP+ oxidoreductase (rxn02285_c0), EC 1.1.1.158, 1.3.1.98
   NADP + UDP-MurNAc <=> NADPH + H+ + UDP-N-acetylglucosamine enolpyruvate  (cytosol)
   Genes: PB2503_RS09185
   KEGG R03192

3. Phosphoenolpyruvate:UDP-N-acetyl-D-glucosamine 1-carboxyvinyl-transferase (rxn00461_c0), EC 2.5.1.7
   UDP-N-acetylglucosamine + Phosphoenolpyruvate <=> Phosphate + UDP-N-acetylglucosamine enolpyruvate  (cytosol)
   Genes: PB2503_RS01545
   KEGG R00660

4. Acetyl-CoA:D-glucosamine-1-phosphate N-acetyltransferase (rxn03638_c0), EC 2.3.1.157
   Acetyl-CoA + D-Glucosamine1-phosphate => CoA + H+ + N-Acetyl-D-glucosamine1-phosphate  (cytosol)
   Genes: PB2503_RS09850
   KEGG R05332

5. UTP:N-acetyl-alpha-D-glucosamine-1-phosphate uridylyltransferase (rxn00293_c0), EC 2.7.7.23
   UTP + N-Acetyl-D-glucosamine1-phosphate <=> PPi + UDP-N-acetylglucosamine  (cytosol)
   Genes: PB2503_RS09850
   KEGG R00416

6. UDP-N-acetyl-D-glucosamine 4-epimerase (rxn00295_c0), EC 5.1.3.2, 5.1.3.7
   UDP-N-acetylglucosamine <=> UDP-N-acetyl-D-galactosamine  (cytosol)
   Genes: PB2503_RS06690 and PB2503_RS05695 and PB2503_RS06720 and PB2503_RS07230
   KEGG R00418

7. D-Glucosamine 1-phosphate 1,6-phosphomutase (rxn01485_c0), EC 5.4.2.10
   D-Glucosamine1-phosphate <=> D-Glucosamine phosphate  (cytosol)
   Genes: PB2503_RS07820 and PB2503_RS00720
   KEGG R02060

Genes: PB2503_RS06690, PB2503_RS05695, PB2503_RS06720, PB2503_RS07230, PB2503_RS13515, PB2503_RS06155, PB2503_RS09185, PB2503_RS01545, PB2503_RS09850, PB2503_RS07820, PB2503_RS00720